Anthocyanin biosynthesis in Lacticaseibacillus casei
Subsystem of Lactobacillus casei Lc-10 (Tjmoutinho/Lactobacillus), a genome-scale metabolic model of Lacticaseibacillus casei. It holds 6 reactions and 1 gene.
The model file names no subsystems; reactions are grouped by the subsystem or pathway that their identifiers have in BiGG, VMH, KEGG or MetaCyc, so a group may be only a fragment of its pathway.

1. hydroxycinnamoyl-CoA:anthocyanidin 3,5-diglucoside 5-O-glucoside-6'''-O-hydroxycinnamoyltransferase, EC 2.3.1.153
   4-Coumaroyl-CoA + Pelargonin <=> CoA + Pelargonidin 3-O-beta-D-glucoside 5-O-(6-coumaroyl-beta-D-glucoside)  (cytosol)
   Genes: 1051655_._5_._peg_._2562

2. hydroxycinnamoyl-CoA:anthocyanidin 3,5-diglucoside 5-O-glucoside-6'''-O-hydroxycinnamoyltransferase, EC 2.3.1.153
   Caffeoyl-CoA + Cyanin <=> CoA + Cyanidin 3-glucoside 5-caffeoylglucoside  (cytosol)
   Genes: 1051655_._5_._peg_._2562

3. hydroxycinnamoyl-CoA:anthocyanidin 3,5-diglucoside 5-O-glucoside-6'''-O-hydroxycinnamoyltransferase, EC 2.3.1.153
   Caffeoyl-CoA + Delphin <=> CoA + Delphinidin 3-glucoside 5-caffoyl-glucoside  (cytosol)
   Genes: 1051655_._5_._peg_._2562

4. hydroxycinnamoyl-CoA:anthocyanidin 3,5-diglucoside 5-O-glucoside-6'''-O-hydroxycinnamoyltransferase, EC 2.3.1.153
   4-Coumaroyl-CoA + Delphin <=> CoA + Delphinidin 3-O-beta-D-glucoside 5-O-(6-coumaroyl-beta-D-glucoside)  (cytosol)
   Genes: 1051655_._5_._peg_._2562

5. hydroxycinnamoyl-CoA:anthocyanidin 3,5-diglucoside 5-O-glucoside-6'''-O-hydroxycinnamoyltransferase, EC 2.3.1.153
   Caffeoyl-CoA + Pelargonin <=> CoA + Pelargonidin 3-glucoside 5-caffeoylglucoside  (cytosol)
   Genes: 1051655_._5_._peg_._2562

6. hydroxycinnamoyl-CoA:anthocyanidin 3,5-diglucoside 5-O-glucoside-6'''-O-hydroxycinnamoyltransferase, EC 2.3.1.153
   4-Coumaroyl-CoA + Cyanin <=> CoA + Cyanidin 3-O-beta-D-glucoside 5-O-(6-coumaroyl-beta-D-glucoside)  (cytosol)
   Genes: 1051655_._5_._peg_._2562